One subsystem of AGORA2 Escherichia coli FDA507, a genome-scale metabolic model of Escherichia coli FDA507, version 2.01: 1140 reactions (part 4 of 6).

- glycine betaine [extracellular space] <-> glycine betaine [periplasm]. glycine betaine diffusion extracellular to periplasm, no gene assigned.
- ATP [cytosol] + glycine betaine [periplasm] + H2O [cytosol] -> ADP [cytosol] + glycine betaine [cytosol] + H+ [cytosol] + phosphate [cytosol]. Glycine betaine transport via ABC system, periplasmatic, no gene assigned.
- glycine betaine [periplasm] + H+ [periplasm] <-> glycine betaine [cytosol] + H+ [cytosol]. Glycine betaine transport via proton symport, reversible, periplasmatic, no gene assigned.
- Glycerol 3-phosphate [extracellular space] <-> Glycerol 3-phosphate [periplasm]. Glycerol 3-phosphate diffusion extracellular to periplasm, no gene assigned.
- ATP [cytosol] + Glycerol 3-phosphate [periplasm] + H2O [cytosol] -> ADP [cytosol] + Glycerol 3-phosphate [cytosol] + H+ [cytosol] + phosphate [cytosol]. sn-Glycerol 3-phosphate transport via ABC system, periplasmatic (EC 3.6.3.20), no gene assigned.
- Glycerol 3-phosphate [periplasm] + H+ [periplasm] -> Glycerol 3-phosphate [cytosol] + H+ [cytosol]. glycerol-3-phosphate transport in via proton symport irreversible, periplasmatic, no gene assigned.
- Gly-Cys [extracellular space] <-> Gly-Cys [periplasm]. Gly-Cys diffusion extracellular to periplasm, no gene assigned.
- ATP [cytosol] + Gly-Cys [periplasm] + H2O [cytosol] -> ADP [cytosol] + Gly-Cys [cytosol] + H+ [cytosol] + phosphate [cytosol]. Gly-Cys ABC transporter, periplasmatic, no gene assigned.
- Glycerol [extracellular space] <-> Glycerol [periplasm]. Glycerol diffusion extracellular to periplasm, no gene assigned.
- Glycerol [cytosol] <-> Glycerol [periplasm]. Glycerol Transport via Channel, periplasmatic, no gene assigned.
- Glycyl-L-glutamine [extracellular space] <-> Glycyl-L-glutamine [periplasm]. Glycyl-L-glutamine diffusion extracellular to periplasm, no gene assigned.
- ATP [cytosol] + Glycyl-L-glutamine [periplasm] + H2O [cytosol] -> ADP [cytosol] + Glycyl-L-glutamine [cytosol] + H+ [cytosol] + phosphate [cytosol]. Glycyl-L-glutamine transport via ABC system, periplasmatic, no gene assigned.
- Glycyl-L-glutamate [extracellular space] <-> Glycyl-L-glutamate [periplasm]. Glycyl-L-glutamate diffusion extracellular to periplasm, no gene assigned.
- ATP [cytosol] + Glycyl-L-glutamate [periplasm] + H2O [cytosol] -> ADP [cytosol] + Glycyl-L-glutamate [cytosol] + H+ [cytosol] + phosphate [cytosol]. Glycyl-L-glutamate transport via ABC system, periplasmatic, no gene assigned.
- Glycylleucine [extracellular space] <-> Glycylleucine [periplasm]. Glycylleucine diffusion extracellular to periplasm, no gene assigned.
- Glycylleucine [periplasm] + H+ [periplasm] -> Glycylleucine [cytosol] + H+ [cytosol]. Transport of Glycylleucine by the Apical Pept1 Amino Acid Transporters, periplasmatic, no gene assigned.
- Glycyl-L-methionine [extracellular space] <-> Glycyl-L-methionine [periplasm]. Glycyl-L-methionine diffusion extracellular to periplasm, no gene assigned.
- ATP [cytosol] + Glycyl-L-methionine [periplasm] + H2O [cytosol] -> ADP [cytosol] + Glycyl-L-methionine [cytosol] + H+ [cytosol] + phosphate [cytosol]. Glycyl-L-methionine transport via ABC system, periplasmatic, no gene assigned.
- Glycylphenylalanine [extracellular space] <-> Glycylphenylalanine [periplasm]. Glycylphenylalanine diffusion extracellular to periplasm, no gene assigned.
- ATP [cytosol] + Glycylphenylalanine [periplasm] + H2O [cytosol] -> ADP [cytosol] + Glycylphenylalanine [cytosol] + H+ [cytosol] + phosphate [cytosol]. Glycyl-L-phenylalanine transport via ABC system, periplasmatic, no gene assigned.
- Glycylproline [extracellular space] <-> Glycylproline [periplasm]. Glycylproline diffusion extracellular to periplasm, no gene assigned.
- ATP [cytosol] + Glycylproline [periplasm] + H2O [cytosol] -> ADP [cytosol] + Glycylproline [cytosol] + H+ [cytosol] + phosphate [cytosol]. Glycyl-L-proline transport via ABC system, periplasmatic, no gene assigned.
- Glycyl-L-tyrosine [extracellular space] <-> Glycyl-L-tyrosine [periplasm]. Glycyl-L-tyrosine diffusion extracellular to periplasm, no gene assigned.
- ATP [cytosol] + Glycyl-L-tyrosine [periplasm] + H2O [cytosol] -> ADP [cytosol] + Glycyl-L-tyrosine [cytosol] + H+ [cytosol] + phosphate [cytosol]. Glycyl-L-tyrosine transport via ABC system, periplasmatic, no gene assigned.
- Glycine [extracellular space] <-> Glycine [periplasm]. Glycine diffusion extracellular to periplasm, no gene assigned.
- Glycine [periplasm] + H+ [periplasm] <-> Glycine [cytosol] + H+ [cytosol]. Glycine Reversible Transport via Proton Symport, periplasmatic, no gene assigned.
- Gemfibrozil 1-O-Beta-Glucuronide [extracellular space] <-> Gemfibrozil 1-O-Beta-Glucuronide [periplasm]. Gemfibrozil 1-O-Beta-Glucuronide diffusion extracellular to periplasm, no gene assigned.
- Gemfibrozil 1-O-Beta-Glucuronide [periplasm] + H+ [periplasm] -> Gemfibrozil 1-O-Beta-Glucuronide [cytosol] + H+ [cytosol]. Glucuronate transport in via proton symport Gemfibrozil 1-O-Beta-Glucuronide, periplasmatic, no gene assigned.
- M3 Glucuronide [extracellular space] <-> M3 Glucuronide [periplasm]. M3 Glucuronide diffusion extracellular to periplasm, no gene assigned.
- M3 Glucuronide [periplasm] + H+ [periplasm] -> M3 Glucuronide [cytosol] + H+ [cytosol]. Glucuronate transport in via proton symport M3 Glucuronide, periplasmatic, no gene assigned.
- Gemfibrozil M3 (Benzoic Acid Metabolite) [cytosol] -> Gemfibrozil M3 (Benzoic Acid Metabolite) [periplasm]. beta-glucuronidase reaction product export Gemfibrozil M3 (Benzoic Acid Metabolite), periplasmatic, no gene assigned.
- Gemfibrozil M3 (Benzoic Acid Metabolite) [extracellular space] <-> Gemfibrozil M3 (Benzoic Acid Metabolite) [periplasm]. Gemfibrozil M3 (Benzoic Acid Metabolite) diffusion extracellular to periplasm, no gene assigned.
- M2 Glucuronide [extracellular space] <-> M2 Glucuronide [periplasm]. M2 Glucuronide diffusion extracellular to periplasm, no gene assigned.
- M2 Glucuronide [periplasm] + H+ [periplasm] -> M2 Glucuronide [cytosol] + H+ [cytosol]. Glucuronate transport in via proton symport M2 Glucuronide, periplasmatic, no gene assigned.
- Gemfibrozil M2 (Benzyl Alcohol Metabolite) [cytosol] -> Gemfibrozil M2 (Benzyl Alcohol Metabolite) [periplasm]. beta-glucuronidase reaction product export Gemfibrozil M2 (Benzyl Alcohol Metabolite), periplasmatic, no gene assigned.
- Gemfibrozil M2 (Benzyl Alcohol Metabolite) [extracellular space] <-> Gemfibrozil M2 (Benzyl Alcohol Metabolite) [periplasm]. Gemfibrozil M2 (Benzyl Alcohol Metabolite) diffusion extracellular to periplasm, no gene assigned.
- M1 Glucuronide [extracellular space] <-> M1 Glucuronide [periplasm]. M1 Glucuronide diffusion extracellular to periplasm, no gene assigned.
- M1 Glucuronide [periplasm] + H+ [periplasm] -> M1 Glucuronide [cytosol] + H+ [cytosol]. Glucuronate transport in via proton symport M1 Glucuronide, periplasmatic, no gene assigned.
- Gemfibrozil M1 (4-Ring Hydroxylated Metabolite) [cytosol] -> Gemfibrozil M1 (4-Ring Hydroxylated Metabolite) [periplasm]. beta-glucuronidase reaction product export Gemfibrozil M1 (4-Ring Hydroxylated Metabolite), periplasmatic, no gene assigned.
- Gemfibrozil M1 (4-Ring Hydroxylated Metabolite) [extracellular space] <-> Gemfibrozil M1 (4-Ring Hydroxylated Metabolite) [periplasm]. Gemfibrozil M1 (4-Ring Hydroxylated Metabolite) diffusion extracellular to periplasm, no gene assigned.
- Gemfibrozil [cytosol] -> Gemfibrozil [periplasm]. beta-glucuronidase reaction product export Gemfibrozil, periplasmatic, no gene assigned.
- Gemfibrozil [extracellular space] <-> Gemfibrozil [periplasm]. Gemfibrozil diffusion extracellular to periplasm, no gene assigned.
- Guanosine [extracellular space] <-> Guanosine [periplasm]. Guanosine diffusion extracellular to periplasm, no gene assigned.
- Guanosine [periplasm] + H+ [periplasm] <-> Guanosine [cytosol] + H+ [cytosol]. Guanosine Transport in via Proton Symport Reversible, periplasmatic, no gene assigned.
- glucuronide-thiomethyl-acetaminophen conjugate [extracellular space] <-> glucuronide-thiomethyl-acetaminophen conjugate [periplasm]. glucuronide-thiomethyl-acetaminophen conjugate diffusion extracellular to periplasm, no gene assigned.
- glucuronide-thiomethyl-acetaminophen conjugate [periplasm] + H+ [periplasm] -> glucuronide-thiomethyl-acetaminophen conjugate [cytosol] + H+ [cytosol]. Glucuronate transport in via proton symport glucuronide-thiomethyl-acetaminophen conjugate, periplasmatic, no gene assigned.
- H2O [extracellular space] <-> H2O [periplasm]. Water diffusion extracellular to periplasm, no gene assigned.
- H2O [periplasm] <-> H2O [cytosol]. H2O Transport via Diffusion, periplasmatic, no gene assigned.
- Hydrogen [cytosol] <-> Hydrogen [periplasm]. hydrogen transport, periplasmatic, no gene assigned.
- Hydrogen [extracellular space] <-> Hydrogen [periplasm]. Hydrogen diffusion extracellular to periplasm, no gene assigned.
- Hexadecanoate (n-C16:0) [extracellular space] <-> Hexadecanoate (n-C16:0) [periplasm]. Hexadecanoate (n-C16:0) diffusion extracellular to periplasm, no gene assigned.
- H+ [periplasm] + Hexadecanoate (n-C16:0) [periplasm] -> H+ [cytosol] + Hexadecanoate (n-C16:0) [cytosol]. Hexadecanoate transport via proton symport, periplasmatic, no gene assigned.
- hexanesulfonate [extracellular space] <-> hexanesulfonate [periplasm]. hexanesulfonate diffusion extracellular to periplasm, no gene assigned.
- ATP [cytosol] + H2O [cytosol] + hexanesulfonate [periplasm] -> ADP [cytosol] + H+ [cytosol] + hexanesulfonate [cytosol] + phosphate [cytosol]. hexanesulfonate transport via ABC system, periplasmatic, no gene assigned.
- ATP [cytosol] + H2O [cytosol] + Hg2+ [cytosol] -> ADP [cytosol] + H+ [cytosol] + Hg2+ [periplasm] + phosphate [cytosol]. Mercury (Hg+2) ABC transporter, periplasmatic, no gene assigned.
- Hg2+ [extracellular space] <-> Hg2+ [periplasm]. Hg2+ diffusion extracellular to periplasm, no gene assigned.
- L-histidine [extracellular space] <-> L-histidine [periplasm]. L-histidine diffusion extracellular to periplasm, no gene assigned.
- L-histidine [cytosol] <-> L-histidine [periplasm]. Transport of L-Histidine by Y+ Transporter, periplasmatic, no gene assigned.
- ATP [cytosol] + H2O [cytosol] + L-histidine [periplasm] -> ADP [cytosol] + H+ [cytosol] + L-histidine [cytosol] + phosphate [cytosol]. L-histidine transport via ABC system, periplasmatic (EC 3.6.3.21), no gene assigned.
- H+ [periplasm] + L-histidine [periplasm] -> H+ [cytosol] + L-histidine [cytosol]. L histidine transport in via proton symport, periplasmatic, no gene assigned.
- Hesperetin 3,7-Diglucuronide [extracellular space] <-> Hesperetin 3,7-Diglucuronide [periplasm]. Hesperetin 3,7-Diglucuronide diffusion extracellular to periplasm, no gene assigned.
- H+ [periplasm] + Hesperetin 3,7-Diglucuronide [periplasm] -> H+ [cytosol] + Hesperetin 3,7-Diglucuronide [cytosol]. Glucuronate transport in via proton symport Hesperetin 3 7-Diglucuronide, periplasmatic, no gene assigned.
- Hesperetin 3-O-Glucuronide 7-Sulfate [extracellular space] <-> Hesperetin 3-O-Glucuronide 7-Sulfate [periplasm]. Hesperetin 3-O-Glucuronide 7-Sulfate diffusion extracellular to periplasm, no gene assigned.
- H+ [periplasm] + Hesperetin 3-O-Glucuronide 7-Sulfate [periplasm] -> H+ [cytosol] + Hesperetin 3-O-Glucuronide 7-Sulfate [cytosol]. Glucuronate transport in via proton symport Hesperetin 3-O-Glucuronide 7-Sulfate, periplasmatic, no gene assigned.
- Hesperetin 3-O-Glucuronide (Aglycone Of Hesperidin) [extracellular space] <-> Hesperetin 3-O-Glucuronide (Aglycone Of Hesperidin) [periplasm]. Hesperetin 3-O-Glucuronide (Aglycone Of Hesperidin) diffusion extracellular to periplasm, no gene assigned.
- H+ [periplasm] + Hesperetin 3-O-Glucuronide (Aglycone Of Hesperidin) [periplasm] -> H+ [cytosol] + Hesperetin 3-O-Glucuronide (Aglycone Of Hesperidin) [cytosol]. Glucuronate transport in via proton symport Hesperetin 3-O-Glucuronide (Aglycone Of Hesperidin), periplasmatic, no gene assigned.
- Hesperetin 3-O-Glucuronide (Aglycone Of Hesperidin) [cytosol] -> Hesperetin 3-O-Glucuronide (Aglycone Of Hesperidin) [periplasm]. beta-glucuronidase reaction product export Hesperetin 3-O-Glucuronide (Aglycone Of Hesperidin), periplasmatic, no gene assigned.
- Hesperetin 3-O-Sulfate [cytosol] -> Hesperetin 3-O-Sulfate [periplasm]. beta-glucuronidase reaction product export Hesperetin 3-O-Sulfate, periplasmatic, no gene assigned.
- Hesperetin 3-O-Sulfate [extracellular space] <-> Hesperetin 3-O-Sulfate [periplasm]. Hesperetin 3-O-Sulfate diffusion extracellular to periplasm, no gene assigned.
- Hesperetin 7-O-Glucuronide 3-Sulfate [extracellular space] <-> Hesperetin 7-O-Glucuronide 3-Sulfate [periplasm]. Hesperetin 7-O-Glucuronide 3-Sulfate diffusion extracellular to periplasm, no gene assigned.
- H+ [periplasm] + Hesperetin 7-O-Glucuronide 3-Sulfate [periplasm] -> H+ [cytosol] + Hesperetin 7-O-Glucuronide 3-Sulfate [cytosol]. Glucuronate transport in via proton symport Hesperetin 7-O-Glucuronide 3-Sulfate, periplasmatic, no gene assigned.
- Hesperetin 7-O-Glucuronide (Aglycone Of Hesperidin) [extracellular space] <-> Hesperetin 7-O-Glucuronide (Aglycone Of Hesperidin) [periplasm]. Hesperetin 7-O-Glucuronide (Aglycone Of Hesperidin) diffusion extracellular to periplasm, no gene assigned.
- H+ [periplasm] + Hesperetin 7-O-Glucuronide (Aglycone Of Hesperidin) [periplasm] -> H+ [cytosol] + Hesperetin 7-O-Glucuronide (Aglycone Of Hesperidin) [cytosol]. Glucuronate transport in via proton symport Hesperetin 7-O-Glucuronide (Aglycone Of Hesperidin), periplasmatic, no gene assigned.
- Hesperetin 7-O-Glucuronide (Aglycone Of Hesperidin) [cytosol] -> Hesperetin 7-O-Glucuronide (Aglycone Of Hesperidin) [periplasm]. beta-glucuronidase reaction product export Hesperetin 7-O-Glucuronide (Aglycone Of Hesperidin), periplasmatic, no gene assigned.
- Hesperetin 7-O-Sulfate [cytosol] -> Hesperetin 7-O-Sulfate [periplasm]. beta-glucuronidase reaction product export Hesperetin 7-O-Sulfate, periplasmatic, no gene assigned.
- Hesperetin 7-O-Sulfate [extracellular space] <-> Hesperetin 7-O-Sulfate [periplasm]. Hesperetin 7-O-Sulfate diffusion extracellular to periplasm, no gene assigned.
- Hesperetin [cytosol] -> Hesperetin [periplasm]. beta-glucuronidase reaction product export Hesperetin, periplasmatic, no gene assigned.
- Hesperetin [extracellular space] <-> Hesperetin [periplasm]. Hesperetin diffusion extracellular to periplasm, no gene assigned.
- Hypoxanthine [extracellular space] <-> Hypoxanthine [periplasm]. Hypoxanthine diffusion extracellular to periplasm, no gene assigned.
- Hypoxanthine [periplasm] -> Hypoxanthine [cytosol]. Hypoxanthine transport irreversible, periplasmatic, no gene assigned.
- H+ [extracellular space] <-> H+ [periplasm]. proton diffusion extracellular to periplasm, no gene assigned.
- ibuprofen acyl glucuronide [extracellular space] <-> ibuprofen acyl glucuronide [periplasm]. ibuprofen acyl glucuronide diffusion extracellular to periplasm, no gene assigned.
- H+ [periplasm] + ibuprofen acyl glucuronide [periplasm] -> H+ [cytosol] + ibuprofen acyl glucuronide [cytosol]. Glucuronate transport in via proton symport ibuprofen acyl glucuronide, periplasmatic, no gene assigned.
- ibuprofen-S [cytosol] -> ibuprofen-S [periplasm]. beta-glucuronidase reaction product export ibuprofen-S, periplasmatic, no gene assigned.
- ibuprofen-S [extracellular space] <-> ibuprofen-S [periplasm]. ibuprofen-S diffusion extracellular to periplasm, no gene assigned.
- L-Idonate [extracellular space] <-> L-Idonate [periplasm]. L-Idonate diffusion extracellular to periplasm, no gene assigned.
- H+ [periplasm] + L-Idonate [periplasm] <-> H+ [cytosol] + L-Idonate [cytosol]. L-idonate transport via proton symport, reversible, periplasmatic (EC 3.6.3), no gene assigned.
- L-isoleucine [extracellular space] <-> L-isoleucine [periplasm]. L-isoleucine diffusion extracellular to periplasm, no gene assigned.
- ATP [cytosol] + H2O [cytosol] + L-isoleucine [periplasm] -> ADP [cytosol] + H+ [cytosol] + L-isoleucine [cytosol] + phosphate [cytosol]. L-isoleucine transport via ABC system, periplasmatic, no gene assigned.
- H+ [periplasm] + L-isoleucine [periplasm] <-> H+ [cytosol] + L-isoleucine [cytosol]. L-isoleucine reversible transport via proton symport, periplasmatic, no gene assigned.
- Indomethacin Glucuronide [extracellular space] <-> Indomethacin Glucuronide [periplasm]. Indomethacin Glucuronide diffusion extracellular to periplasm, no gene assigned.
- H+ [periplasm] + Indomethacin Glucuronide [periplasm] -> H+ [cytosol] + Indomethacin Glucuronide [cytosol]. Glucuronate transport in via proton symport Indomethacin Glucuronide, periplasmatic, no gene assigned.
- Indomethacin [cytosol] -> Indomethacin [periplasm]. beta-glucuronidase reaction product export Indomethacin, periplasmatic, no gene assigned.
- Indomethacin [extracellular space] <-> Indomethacin [periplasm]. Indomethacin diffusion extracellular to periplasm, no gene assigned.
- indole-3-acetate [extracellular space] <-> indole-3-acetate [periplasm]. indole-3-acetate diffusion extracellular to periplasm, no gene assigned.
- H+ [periplasm] + indole-3-acetate [periplasm] <-> H+ [cytosol] + indole-3-acetate [cytosol]. Indole-3-acetate transport in via proton symport reversible, periplasmatic, no gene assigned.
- Indole [extracellular space] <-> Indole [periplasm]. Indole diffusion extracellular to periplasm, no gene assigned.
- H+ [periplasm] + Indole [periplasm] <-> H+ [cytosol] + Indole [cytosol]. Indole transport via proton symport, reversible, periplasmatic, no gene assigned.
- Inosine [extracellular space] <-> Inosine [periplasm]. Inosine diffusion extracellular to periplasm, no gene assigned.
- H+ [periplasm] + Inosine [periplasm] <-> H+ [cytosol] + Inosine [cytosol]. Inosine Transport in via Proton Symport, Reversible, periplasmatic, no gene assigned.
- Indanyl Glucuronide M1 [extracellular space] <-> Indanyl Glucuronide M1 [periplasm]. Indanyl Glucuronide M1 diffusion extracellular to periplasm, no gene assigned.
- H+ [periplasm] + Indanyl Glucuronide M1 [periplasm] -> H+ [cytosol] + Indanyl Glucuronide M1 [cytosol]. Glucuronate transport in via proton symport Indanyl Glucuronide M1, periplasmatic, no gene assigned.
- Indinavir [cytosol] -> Indinavir [periplasm]. beta-glucuronidase reaction product export Indinavir, periplasmatic, no gene assigned.
- Indinavir [extracellular space] <-> Indinavir [periplasm]. Indinavir diffusion extracellular to periplasm, no gene assigned.
- Isethionic acid [extracellular space] <-> Isethionic acid [periplasm]. Isethionic acid diffusion extracellular to periplasm, no gene assigned.
- ATP [cytosol] + H2O [cytosol] + Isethionic acid [periplasm] -> ADP [cytosol] + H+ [cytosol] + Isethionic acid [cytosol] + phosphate [cytosol]. isethionate transport via ABC system, periplasmatic, no gene assigned.
- Isoniazid [extracellular space] <-> Isoniazid [periplasm]. Isoniazid diffusion extracellular to periplasm, no gene assigned.
- Isoniazid [periplasm] <-> Isoniazid [cytosol]. Isoniazid permease, periplasmatic, no gene assigned.
- Isosorbide 5-Mononitrate 2-Beta-D-Glucuronide [extracellular space] <-> Isosorbide 5-Mononitrate 2-Beta-D-Glucuronide [periplasm]. Isosorbide 5-Mononitrate 2-Beta-D-Glucuronide diffusion extracellular to periplasm, no gene assigned.
- H+ [periplasm] + Isosorbide 5-Mononitrate 2-Beta-D-Glucuronide [periplasm] -> H+ [cytosol] + Isosorbide 5-Mononitrate 2-Beta-D-Glucuronide [cytosol]. Glucuronate transport in via proton symport Isosorbide 5-Mononitrate 2-Beta-D-Glucuronide, periplasmatic, no gene assigned.
- Isosorbide 5-Mononitrate [cytosol] -> Isosorbide 5-Mononitrate [periplasm]. beta-glucuronidase reaction product export Isosorbide 5-Mononitrate, periplasmatic, no gene assigned.
- Isosorbide 5-Mononitrate [extracellular space] <-> Isosorbide 5-Mononitrate [periplasm]. Isosorbide 5-Mononitrate  diffusion extracellular to periplasm, no gene assigned.
- Ketoprofen Glucuronide [extracellular space] <-> Ketoprofen Glucuronide [periplasm]. Ketoprofen Glucuronide diffusion extracellular to periplasm, no gene assigned.
- H+ [periplasm] + Ketoprofen Glucuronide [periplasm] -> H+ [cytosol] + Ketoprofen Glucuronide [cytosol]. Glucuronate transport in via proton symport Ketoprofen Glucuronide, periplasmatic, no gene assigned.
- Ketoprofen (2-(3-Benzoylphenyl)Propionic Acid) [cytosol] -> Ketoprofen (2-(3-Benzoylphenyl)Propionic Acid) [periplasm]. beta-glucuronidase reaction product export Ketoprofen (2-(3-Benzoylphenyl)Propionic Acid), periplasmatic, no gene assigned.
- Ketoprofen (2-(3-Benzoylphenyl)Propionic Acid) [extracellular space] <-> Ketoprofen (2-(3-Benzoylphenyl)Propionic Acid) [periplasm]. Ketoprofen (2-(3-Benzoylphenyl)Propionic Acid) diffusion extracellular to periplasm, no gene assigned.
- potassium [extracellular space] <-> potassium [periplasm]. potassium diffusion extracellular to periplasm, no gene assigned.
- potassium [periplasm] <-> potassium [cytosol]. potassium transport via uniport reversible (facilitated diffusion), periplasmatic, no gene assigned.
- H+ [periplasm] + potassium [cytosol] -> H+ [cytosol] + potassium [periplasm]. potassium proton antiporter irreversible, periplasmatic, no gene assigned.
- Lactulose [extracellular space] <-> Lactulose [periplasm]. Lactulose diffusion extracellular to periplasm, no gene assigned.
- H+ [periplasm] + Lactulose [periplasm] <-> H+ [cytosol] + Lactulose [cytosol]. Lactulose transport via proton symport, periplasmatic, no gene assigned.
- D-lactate [extracellular space] <-> D-lactate [periplasm]. D-lactate diffusion extracellular to periplasm, no gene assigned.
- H+ [periplasm] + D-lactate [periplasm] <-> H+ [cytosol] + D-lactate [cytosol]. D-Lactate Transport via Proton Symport, periplasmatic, no gene assigned.
- L-lactate [extracellular space] <-> L-lactate [periplasm]. L-lactate diffusion extracellular to periplasm, no gene assigned.
- H+ [periplasm] + L-lactate [periplasm] <-> H+ [cytosol] + L-lactate [cytosol]. L-Lactate Reversible Transport via Proton Symport, periplasmatic, no gene assigned.
- Lactose [extracellular space] <-> Lactose [periplasm]. Lactose diffusion extracellular to periplasm, no gene assigned.
- ATP [cytosol] + H2O [cytosol] + Lactose [periplasm] -> ADP [cytosol] + H+ [cytosol] + Lactose [cytosol] + phosphate [cytosol]. lactose transport via ABC system (import), periplasmatic, no gene assigned.
- H+ [periplasm] + Lactose [periplasm] <-> H+ [cytosol] + Lactose [cytosol]. Lactose transport via proton symport, periplasmatic, no gene assigned.
- L-cysteate(1-) [extracellular space] <-> L-cysteate(1-) [periplasm]. L-cysteate(1-) diffusion extracellular to periplasm, no gene assigned.
- L-cysteate(1-) [periplasm] + ATP [cytosol] + H2O [cytosol] -> L-cysteate(1-) [cytosol] + ADP [cytosol] + H+ [cytosol] + phosphate [cytosol]. L-cysteate transport via ABC system, periplasmatic, no gene assigned.
- L-leucine [extracellular space] <-> L-leucine [periplasm]. L-leucine diffusion extracellular to periplasm, no gene assigned.
- ATP [cytosol] + H2O [cytosol] + L-leucine [periplasm] -> ADP [cytosol] + H+ [cytosol] + L-leucine [cytosol] + phosphate [cytosol]. L-leucine transport via ABC system, periplasmatic, no gene assigned.
- H+ [periplasm] + L-leucine [periplasm] <-> H+ [cytosol] + L-leucine [cytosol]. L-leucine reversible transport via proton symport, periplasmatic, no gene assigned.
- Losartan-E3174/ losartan-M6 [cytosol] -> Losartan-E3174/ losartan-M6 [periplasm]. beta-glucuronidase reaction product export Losartan-E3174/ losartan-M6, periplasmatic, no gene assigned.
- Losartan-E3174/ losartan-M6 [extracellular space] <-> Losartan-E3174/ losartan-M6 [periplasm]. Losartan-E3174/ losartan-M6 diffusion extracellular to periplasm, no gene assigned.
- Losartan-N1-glucuronide [extracellular space] <-> Losartan-N1-glucuronide [periplasm]. Losartan-N1-glucuronide diffusion extracellular to periplasm, no gene assigned.
- H+ [periplasm] + Losartan-N1-glucuronide [periplasm] -> H+ [cytosol] + Losartan-N1-glucuronide [cytosol]. Glucuronate transport in via proton symport Losartan-N1-glucuronide, periplasmatic, no gene assigned.
- Losartan-M4 (glucuronide derivative) [extracellular space] <-> Losartan-M4 (glucuronide derivative) [periplasm]. Losartan-M4 (glucuronide derivative) diffusion extracellular to periplasm, no gene assigned.
- H+ [periplasm] + Losartan-M4 (glucuronide derivative) [periplasm] -> H+ [cytosol] + Losartan-M4 (glucuronide derivative) [cytosol]. Glucuronate transport in via proton symport Losartan-M4 (glucuronide derivative), periplasmatic, no gene assigned.
- Losartan-N2-glucuronide / Losartan-M7 [extracellular space] <-> Losartan-N2-glucuronide / Losartan-M7 [periplasm]. Losartan-N2-glucuronide / Losartan-M7 diffusion extracellular to periplasm, no gene assigned.
- H+ [periplasm] + Losartan-N2-glucuronide / Losartan-M7 [periplasm] -> H+ [cytosol] + Losartan-N2-glucuronide / Losartan-M7 [cytosol]. Glucuronate transport in via proton symport Losartan-N2-glucuronide / Losartan-M7, periplasmatic, no gene assigned.
- Losartan [cytosol] -> Losartan [periplasm]. beta-glucuronidase reaction product export Losartan, periplasmatic, no gene assigned.
- Losartan [extracellular space] <-> Losartan [periplasm]. Losartan diffusion extracellular to periplasm, no gene assigned.
- Glycodeoxycholic Acid [extracellular space] <-> Glycodeoxycholic Acid [periplasm]. Glycodeoxycholic Acid diffusion extracellular to periplasm, no gene assigned.
- Maltohexaose [extracellular space] <-> Maltohexaose [periplasm]. Maltohexaose diffusion extracellular to periplasm, no gene assigned.
- ATP [cytosol] + H2O [cytosol] + Maltohexaose [periplasm] -> ADP [cytosol] + H+ [cytosol] + Maltohexaose [cytosol] + phosphate [cytosol]. maltohexaose transport via ABC system, periplasmatic, no gene assigned.
- maltotriose [extracellular space] <-> maltotriose [periplasm]. maltotriose diffusion extracellular to periplasm, no gene assigned.
- ATP [cytosol] + H2O [cytosol] + maltotriose [periplasm] -> ADP [cytosol] + H+ [cytosol] + maltotriose [cytosol] + phosphate [cytosol]. Maltotriose transport via ABC system, periplasmatic (EC 3.6.3), no gene assigned.
- Maltose [extracellular space] <-> Maltose [periplasm]. Maltose diffusion extracellular to periplasm, no gene assigned.
- ATP [cytosol] + H2O [cytosol] + Maltose [periplasm] -> ADP [cytosol] + H+ [cytosol] + Maltose [cytosol] + phosphate [cytosol]. maltose transport via ABC system, periplasmatic (EC 3.6.3.19), no gene assigned.
- Maltose [periplasm] + Phosphoenolpyruvate [cytosol] -> Maltose 6-phosphate [cytosol] + Pyruvate [cytosol]. maltose transport via PEP:Pyr PTS, periplasmatic, no gene assigned.
- L-malate [extracellular space] <-> L-malate [periplasm]. (S)-malate(2-) diffusion extracellular to periplasm, no gene assigned.
- 2 H+ [periplasm] + L-malate [periplasm] -> 2 H+ [cytosol] + L-malate [cytosol]. Malate transport via proton symport (2 H), periplasmatic, no gene assigned.
- H+ [periplasm] + L-malate [periplasm] <-> H+ [cytosol] + L-malate [cytosol]. L-malate reversible transport via proton symport, periplasmatic, no gene assigned.
- D-Mannose 6-phosphate [extracellular space] <-> D-Mannose 6-phosphate [periplasm]. D-Mannose 6-phosphate diffusion extracellular to periplasm, no gene assigned.
- D-Mannose 6-phosphate [periplasm] + 2 phosphate [cytosol] -> D-Mannose 6-phosphate [cytosol] + 2 phosphate [periplasm]. Mannose-6-phosphate transport via phosphate antiport, periplasmatic, no gene assigned.
- mannotriose (beta-1,4) [extracellular space] <-> mannotriose (beta-1,4) [periplasm]. mannotriose (beta-1,4) diffusion extracellular to periplasm, no gene assigned.
- ATP [cytosol] + H2O [cytosol] + mannotriose (beta-1,4) [periplasm] -> ADP [cytosol] + H+ [cytosol] + mannotriose (beta-1,4) [cytosol] + phosphate [cytosol]. mannotriose transport via ABC transporter, periplasmatic, no gene assigned.
- D-Mannose [extracellular space] <-> D-Mannose [periplasm]. D-Mannose diffusion extracellular to periplasm, no gene assigned.
- ATP [cytosol] + H2O [cytosol] + D-Mannose [periplasm] -> ADP [cytosol] + H+ [cytosol] + D-Mannose [cytosol] + phosphate [cytosol]. mannose transport via ABC transporter, periplasmatic, no gene assigned.
- D-Mannose [periplasm] + Phosphoenolpyruvate [cytosol] -> D-Mannose 6-phosphate [cytosol] + Pyruvate [cytosol]. D-mannose transport via PEP:Pyr PTS, periplasmatic, no gene assigned.
- Midazolam-Glucuronide [extracellular space] <-> Midazolam-Glucuronide [periplasm]. Midazolam-Glucuronide diffusion extracellular to periplasm, no gene assigned.
- H+ [periplasm] + Midazolam-Glucuronide [periplasm] -> H+ [cytosol] + Midazolam-Glucuronide [cytosol]. Glucuronate transport in via proton symport Midazolam-glucuronide, periplasmatic, no gene assigned.
- Midazolam Glucuronide [extracellular space] <-> Midazolam Glucuronide [periplasm]. Midazolam Glucuronide diffusion extracellular to periplasm, no gene assigned.
- H+ [periplasm] + Midazolam Glucuronide [periplasm] -> H+ [cytosol] + Midazolam Glucuronide [cytosol]. Glucuronate transport in via proton symport Midazolam Glucuronide, periplasmatic, no gene assigned.
- Midazolam [cytosol] -> Midazolam [periplasm]. beta-glucuronidase reaction product export Midazolam, periplasmatic, no gene assigned.
- Midazolam [extracellular space] <-> Midazolam [periplasm]. Midazolam diffusion extracellular to periplasm, no gene assigned.
- Melibiose [extracellular space] <-> Melibiose [periplasm]. Melibiose diffusion extracellular to periplasm, no gene assigned.
- H+ [periplasm] + Melibiose [periplasm] <-> H+ [cytosol] + Melibiose [cytosol]. Melibiose transport in via symport, reversible, periplasmatic, no gene assigned.
- methanol [extracellular space] <-> methanol [periplasm]. methanol diffusion extracellular to periplasm, no gene assigned.
- methanol [periplasm] <-> methanol [cytosol]. Methanol Diffusion, periplasmatic, no gene assigned.
- L-methionyl-L-alanine [extracellular space] <-> L-methionyl-L-alanine [periplasm]. L-methionyl-L-alanine diffusion extracellular to periplasm, no gene assigned.
- ATP [cytosol] + H2O [cytosol] + L-methionyl-L-alanine [periplasm] -> ADP [cytosol] + H+ [cytosol] + L-methionyl-L-alanine [cytosol] + phosphate [cytosol]. L-methionyl-L-alanine transport via ABC system, periplasmatic, no gene assigned.
- L-methionine-R-sulfoxide [extracellular space] <-> L-methionine-R-sulfoxide [periplasm]. L-methionine-R-sulfoxide diffusion extracellular to periplasm, no gene assigned.
- ATP [cytosol] + H2O [cytosol] + L-methionine-R-sulfoxide [periplasm] -> ADP [cytosol] + H+ [cytosol] + L-methionine-R-sulfoxide [cytosol] + phosphate [cytosol]. L-methionine R-oxide transport via ABC system, periplasmatic, no gene assigned.
- L-Methionine Sulfoxide [extracellular space] <-> L-Methionine Sulfoxide [periplasm]. L-Methionine Sulfoxide diffusion extracellular to periplasm, no gene assigned.
- ATP [cytosol] + H2O [cytosol] + L-Methionine Sulfoxide [periplasm] -> ADP [cytosol] + H+ [cytosol] + L-Methionine Sulfoxide [cytosol] + phosphate [cytosol]. L-methionine S-oxide transport via ABC system, periplasmatic, no gene assigned.
- D-Methionine [extracellular space] <-> D-Methionine [periplasm]. D-Methionine diffusion extracellular to periplasm, no gene assigned.
- ATP [cytosol] + H2O [cytosol] + D-Methionine [periplasm] -> ADP [cytosol] + H+ [cytosol] + D-Methionine [cytosol] + phosphate [cytosol]. D-methionine transport via ABC system, periplasmatic, no gene assigned.
- L-methionine [extracellular space] <-> L-methionine [periplasm]. L-methionine diffusion extracellular to periplasm, no gene assigned.
- magnesium [extracellular space] <-> magnesium [periplasm]. magnesium diffusion extracellular to periplasm, no gene assigned.
- ATP [cytosol] + H2O [cytosol] + magnesium [periplasm] -> ADP [cytosol] + H+ [cytosol] + magnesium [cytosol] + phosphate [cytosol]. magnesium transport via ABC system, periplasmatic, no gene assigned.
- magnesium [cytosol] <-> magnesium [periplasm]. magnesium transport in/out via permease (no H+), periplasmatic, no gene assigned.
- Misonidazole Glucuronide [extracellular space] <-> Misonidazole Glucuronide [periplasm]. Misonidazole Glucuronide diffusion extracellular to periplasm, no gene assigned.
- H+ [periplasm] + Misonidazole Glucuronide [periplasm] -> H+ [cytosol] + Misonidazole Glucuronide [cytosol]. Glucuronate transport in via proton symport Misonidazole Glucuronide, periplasmatic, no gene assigned.
- Misonidazole [cytosol] -> Misonidazole [periplasm]. beta-glucuronidase reaction product export Misonidazole, periplasmatic, no gene assigned.
- Misonidazole [extracellular space] <-> Misonidazole [periplasm]. Misonidazole diffusion extracellular to periplasm, no gene assigned.
- Menaquinone 8 [cytosol] <-> Menaquinone 8 [periplasm]. Menaquinone Secretion/ Uptake (Menaquinone 8), periplasmatic, no gene assigned.
- Menaquinone 8 [extracellular space] <-> Menaquinone 8 [periplasm]. Menaquinone 8 diffusion extracellular to periplasm, no gene assigned.
- Mn2+ [extracellular space] <-> Mn2+ [periplasm]. Mn2+ diffusion extracellular to periplasm, no gene assigned.
- H+ [periplasm] + Mn2+ [periplasm] -> H+ [cytosol] + Mn2+ [cytosol]. manganese transport in via proton symport, periplasmatic, no gene assigned.
- D-Mannitol [extracellular space] <-> D-Mannitol [periplasm]. D-Mannitol diffusion extracellular to periplasm, no gene assigned.
- D-Mannitol [periplasm] + Phosphoenolpyruvate [cytosol] -> D-Mannitol 1-phosphate [cytosol] + Pyruvate [cytosol]. mannitol transport via PEP:Pyr PTS, periplasmatic, no gene assigned.

Subsystem: Transport, periplasmatic